bin_002 (David-Lee86/min-com-choc): peptidoglycan recycling I
Organism: an organism or community that the file does not name
12 reactions and 11 genes.

- GlcNAc-1,6-anhMurNAc-L-Ala-γ-D-Glu-DAP-D-Ala + H2O -> N-acetyl-β-D-glucosamine-1,6-anhydro-N-acetyl-β-D-muramate + L-alanyl-γ-D-glutamyl-meso-2,6-diaminopimeloyl-D-alanine in the cytosol. N-acetylmuramic acid L-alanine amidase, encoded by (bin_002_contig21_151054_151671_+) or (bin_002_contig21_151707_151901_+).
- N-acetyl-β-D-glucosamine-1,6-anhydro-N-acetyl-β-D-muramate + H2O -> N-acetyl-β-D-glucosamine + 1,6-anhydro-N-acetyl-β-muramate in the cytosol. RXN0-5226, no gene assigned.
- 1,6-anhydro-N-acetyl-β-muramate + ATP + H2O -> H+ + N-acetyl-D-muramate 6-phosphate + ADP in the cytosol. ATP:1,6-anhydro-N-acetyl-beta-muramate 6-phosphotransferase, no gene assigned.
- N-acetyl-D-muramate 6-phosphate + H2O <-> N-acetyl-D-glucosamine 6-phosphate + (R)-lactate in the cytosol. MurNAc-6-P etherase, encoded by (bin_002_contig14_165191_165922_+) or (bin_002_contig14_165943_166233_+).
- N-acetyl-D-glucosamine 6-phosphate + H2O -> D-glucosamine 6-phosphate + acetate in the cytosol. N-acetylglucosamine-6-phosphate deacetylase, encoded by (bin_002_contig12_23059_24195_+) or (bin_002_contig14_22122_23813_-).
- D-glucosamine 6-phosphate <-> α-D-glucosamine 1-phosphate in the cytosol. D-Glucosamine 1-phosphate 1,6-phosphomutase, encoded by bin_002_contig12_211754_213109_+.
- acetyl-CoA + α-D-glucosamine 1-phosphate -> N-acetyl-α-D-glucosamine 1-phosphate + CoA + H+ in the cytosol. Acetyl-CoA:D-glucosamine-1-phosphate N-acetyltransferase, encoded by bin_002_contig13_73632_75014_-.
- UTP + N-acetyl-α-D-glucosamine 1-phosphate + H+ -> UDP-N-acetyl-α-D-glucosamine + diphosphate in the cytosol. UTP:N-acetyl-alpha-D-glucosamine-1-phosphate uridylyltransferase, encoded by bin_002_contig13_73632_75014_-.
- UDP-N-acetyl-α-D-glucosamine + phosphoenolpyruvate -> UDP-N-acetyl-α-D-glucosamine-enolpyruvate + phosphate in the cytosol. Phosphoenolpyruvate:UDP-N-acetyl-D-glucosamine, encoded by (bin_002_contig13_53524_54804_-) or (bin_002_contig15_121043_122431_-).
- H+ + NADPH + UDP-N-acetyl-α-D-glucosamine-enolpyruvate -> NADP+ + UDP-N-acetyl-α-D-muramate in the cytosol. UDP-N-acetylmuramate:NADP+ oxidoreductase, encoded by bin_002_contig12_205437_206168_+.
- UDP-N-acetyl-α-D-muramate + L-alanyl-γ-D-glutamyl-meso-diaminopimelate + ATP -> H+ + UDP-N-acetyl-α-D-muramoyl-L-alanyl-γ-D-glutamyl-meso-2,6-diaminopimelate + ADP + phosphate in the cytosol. RXN0-2361, no gene assigned.
- L-alanyl-γ-D-glutamyl-meso-2,6-diaminopimeloyl-D-alanine + H2O -> L-alanyl-γ-D-glutamyl-meso-diaminopimelate + D-alanine in the cytosol. L-lysyl-D-alanine carboxypeptidase, no gene assigned.

Genes: bin_002_contig14_165191_165922_+, bin_002_contig14_165943_166233_+, bin_002_contig12_23059_24195_+, bin_002_contig14_22122_23813_-, bin_002_contig12_205437_206168_+, bin_002_contig13_73632_75014_-, bin_002_contig21_151054_151671_+, bin_002_contig21_151707_151901_+, bin_002_contig13_53524_54804_-, bin_002_contig15_121043_122431_-, bin_002_contig12_211754_213109_+